Bifidobacterium shunt in an organism or community that the file does not name
Subsystem of output_pathwaytools_ec042 (PaulineGHG/aucomana), a genome-scale metabolic model of an organism or community that the file does not name. It holds 12 reactions and 18 genes.

1. transketolase 2 (1TRANSKETO-RXN)
   D-sedoheptulose 7-phosphate + D-glyceraldehyde 3-phosphate <-> D-ribose 5-phosphate + D-xylulose 5-phosphate  (cytosol)
   Genes: (EC042_2664) or (EC042_3144)

2. ribose 5-phosphate isomerase A (RIB5PISOM-RXN)
   D-ribose 5-phosphate <-> D-ribulose 5-phosphate  (cytosol)
   Genes: EC042_3124

3. ribulose-phosphate 3-epimerase (RIBULP3EPIM-RXN)
   D-ribulose 5-phosphate <-> D-xylulose 5-phosphate  (cytosol)
   Genes: EC042_3647

4. enolase (2PGADEHYDRAT-RXN)
   2-phospho-D-glycerate <-> H2O + phosphoenolpyruvate  (cytosol)
   Genes: EC042_2978

5. pyruvate kinase I (PEPDEPHOS-RXN)
   phosphoenolpyruvate + ADP + H+ -> pyruvate + ATP  (cytosol)
   Genes: (EC042_2021) or (EC042_1843)

6. phosphoglycerate mutase 2 (3PGAREARR-RXN)
   2-phospho-D-glycerate <-> 3-phospho-D-glycerate  (cytosol)
   Genes: (EC042_3922) or (EC042_4892)

7. phosphoglycerate kinase (PHOSGLYPHOS-RXN)
   3-phospho-D-glycerate + ATP <-> 3-phospho-D-glyceroyl phosphate + ADP  (cytosol)
   Genes: EC042_3135

8. glyceraldehyde-3-phosphate dehydrogenase C (GAPOXNPHOSPHN-RXN)
   D-glyceraldehyde 3-phosphate + phosphate + NAD+ <-> H+ + 3-phospho-D-glyceroyl phosphate + NADH  (cytosol)
   Genes: (EC042_1547) or (EC042_1945)

9. Acetate kinase (ACETATEKIN-RXN)
   ATP + acetate <-> ADP + acetyl phosphate  (cytosol)
   Genes: (EC042_3407) or (EC042_2537)

10. Glucokinase (GLUCOKIN-RXN)
   D-glucopyranose + ATP -> D-glucopyranose 6-phosphate + ADP + H+  (cytosol)
   Genes: EC042_2607

11. glucose-6-phosphate isomerase (PGLUCISOM-RXN)
   D-glucopyranose 6-phosphate <-> β-D-fructofuranose 6-phosphate  (cytosol)
   Genes: EC042_4395

12. transaldolase A (TRANSALDOL-RXN)
   D-sedoheptulose 7-phosphate + D-glyceraldehyde 3-phosphate <-> β-D-fructofuranose 6-phosphate + D-erythrose 4-phosphate  (cytosol)
   Genes: (EC042_2663) or (EC042_0009)

Genes: EC042_2664, EC042_3144, EC042_2978, EC042_3922, EC042_4892, EC042_3407, EC042_2537, EC042_1547, EC042_1945, EC042_2607, EC042_2021, EC042_1843, EC042_4395, EC042_3135, EC042_3124, EC042_3647, EC042_2663, EC042_0009